# Biosynthesis of nucleotide sugars - Leptotrichia mesophila
KEGG pathway lmes01250
Organism: Leptotrichia mesophila (Prokaryotes > Bacteria > Fusobacteriota > Leptotrichia)
The steps and any description are KEGG's general ones. This genome's genes are matched to them by orthology.
Only part of this genome's gene assignments is listed here.
Class: Pathway map

UDP-MurNAc biosynthesis, Fru-6P => UDP-MurNAc (module M00995, complete in this genome)
Step 1: D-Fructose 6-phosphate => D-Glucosamine 6-phosphate. L-Glutamine + D-Fructose 6-phosphate <=> L-Glutamate + D-Glucosamine 6-phosphate (R00768, EC 2.6.1.16). Catalysed by glutamine---fructose-6-phosphate transaminase (isomerizing): glmS (AB8B23_10690).
Step 2: D-Glucosamine 6-phosphate => alpha-D-Glucosamine 1-phosphate. alpha-D-Glucosamine 1-phosphate <=> D-Glucosamine 6-phosphate (R02060, EC 5.4.2.10). Catalysed by phosphoglucosamine mutase: glmM (AB8B23_09875).
Step 3: alpha-D-Glucosamine 1-phosphate => N-Acetyl-alpha-D-glucosamine 1-phosphate. Acetyl-CoA + alpha-D-Glucosamine 1-phosphate <=> CoA + N-Acetyl-alpha-D-glucosamine 1-phosphate (R05332, EC 2.3.1.157). Catalysed by bifunctional UDP-N-acetylglucosamine pyrophosphorylase / glucosamine-1-phosphate N-acetyltransferase: glmU (AB8B23_11350).
Step 4: N-Acetyl-alpha-D-glucosamine 1-phosphate => UDP-N-acetyl-alpha-D-glucosamine. UTP + N-Acetyl-alpha-D-glucosamine 1-phosphate <=> Diphosphate + UDP-N-acetyl-alpha-D-glucosamine (R00416, EC 2.7.7.23). Catalysed by bifunctional UDP-N-acetylglucosamine pyrophosphorylase / glucosamine-1-phosphate N-acetyltransferase: glmU.
Step 5: UDP-N-acetyl-alpha-D-glucosamine => UDP-N-acetyl-3-(1-carboxyvinyl)-D-glucosamine. Phosphoenolpyruvate + UDP-N-acetyl-alpha-D-glucosamine <=> UDP-N-acetyl-3-(1-carboxyvinyl)-D-glucosamine + Orthophosphate (R00660, EC 2.5.1.7). Catalysed by UDP-N-acetylglucosamine 1-carboxyvinyltransferase: murA (AB8B23_02920).
Step 6: UDP-N-acetyl-3-(1-carboxyvinyl)-D-glucosamine => UDP-N-acetylmuramate. UDP-N-acetylmuramate + NAD+ <=> UDP-N-acetyl-3-(1-carboxyvinyl)-D-glucosamine + NADH + H+ (R03191, EC 1.3.1.98). Catalysed by UDP-N-acetylmuramate dehydrogenase: murB (AB8B23_00495). Alternatively: UDP-N-acetylmuramate + NADP+ <=> UDP-N-acetyl-3-(1-carboxyvinyl)-D-glucosamine + NADPH + H+ (R03192, EC 1.3.1.98). Catalysed by UDP-N-acetylmuramate dehydrogenase: murB.

CMP-KDO biosynthesis, ribulose-5P => CMP-KDO (module M00063, complete in this genome)
Step 1: D-Ribulose 5-phosphate => D-Arabinose 5-phosphate. D-Arabinose 5-phosphate <=> D-Ribulose 5-phosphate (R01530, EC 5.3.1.13). Catalysed by arabinose-5-phosphate isomerase: AB8B23_03925.
Step 2: D-Arabinose 5-phosphate => 3-Deoxy-D-manno-octulosonate 8-phosphate. 3-Deoxy-D-manno-octulosonate 8-phosphate + Orthophosphate <=> Phosphoenolpyruvate + D-Arabinose 5-phosphate + H2O (R03254, EC 2.5.1.55). Catalysed by 2-dehydro-3-deoxyphosphooctonate aldolase (KDO 8-P synthase): kdsA (AB8B23_03915).
Step 3: 3-Deoxy-D-manno-octulosonate 8-phosphate => 3-Deoxy-D-manno-octulosonate. Reaction R03350.
Step 4: 3-Deoxy-D-manno-octulosonate => CMP-3-deoxy-D-manno-octulosonate. CTP + 3-Deoxy-D-manno-octulosonate <=> Diphosphate + CMP-3-deoxy-D-manno-octulosonate (R03351, EC 2.7.7.38). Catalysed by 3-deoxy-manno-octulosonate cytidylyltransferase (CMP-KDO synthetase): kdsB (AB8B23_02250).

dTDP-L-Rha biosynthesis, Glc-1P => dTDP-L-Rha (module M00793, complete in this genome)
Step 1: D-Glucose 1-phosphate => dTDP-glucose. dTTP + D-Glucose 1-phosphate <=> Diphosphate + dTDP-glucose (R02328, EC 2.7.7.24). Catalysed by glucose-1-phosphate thymidylyltransferase: rfbA (AB8B23_00280).
Step 2: dTDP-glucose => dTDP-4-oxo-6-deoxy-D-glucose. Reaction R06513.
Step 3: dTDP-4-oxo-6-deoxy-D-glucose <=> dTDP-4-dehydro-beta-L-rhamnose (R06514, EC 5.1.3.13). Catalysed by dTDP-4-dehydrorhamnose 3,5-epimerase: rfbC (AB8B23_00905).
Step 4: dTDP-4-dehydro-beta-L-rhamnose => dTDP-L-rhamnose. dTDP-L-rhamnose + NADP+ <=> dTDP-4-dehydro-beta-L-rhamnose + NADPH + H+ (R02777, EC 1.1.1.133). Catalysed by dTDP-4-dehydrorhamnose reductase: rfbD (AB8B23_00365).

ADP-LDmanHep biosynthesis, sedoheptulose-7P => ADP-LDmanHep (module M00064, partly present)
Step 1: Sedoheptulose 7-phosphate <=> D-glycero-beta-D-manno-Heptose 7-phosphate (R05645, EC 5.3.1.28). Catalysed by D-sedoheptulose 7-phosphate isomerase: gmhA (AB8B23_04640).
Step 2: D-glycero-beta-D-manno-Heptose 7-phosphate => D-glycero-beta-D-manno-Heptose 1,7-bisphosphate. ATP + D-glycero-beta-D-manno-Heptose 7-phosphate <=> ADP + D-glycero-beta-D-manno-Heptose 1,7-bisphosphate (R05646, EC 2.7.1.167). Catalysed by D-glycero-beta-D-manno-heptose-7-phosphate kinase: rfaE1 (AB8B23_09310).
Step 3: D-glycero-beta-D-manno-Heptose 1,7-bisphosphate => D-glycero-beta-D-manno-Heptose 1-phosphate. Reaction R05647.
Step 4: D-glycero-beta-D-manno-Heptose 1-phosphate => ADP-D-glycero-beta-D-manno-heptose. ATP + D-glycero-beta-D-manno-Heptose 1-phosphate <=> Diphosphate + ADP-D-glycero-beta-D-manno-heptose (R05644, EC 2.7.7.70). Catalysed by D-glycero-beta-D-manno-heptose 1-phosphate adenylyltransferase: rfaE2 (AB8B23_10475).
Step 5: ADP-D-glycero-beta-D-manno-heptose => ADP-L-glycero-beta-D-manno-heptose. Reaction R05176.

Further reactions
- Sedoheptulose 7-phosphate <=> D-glycero-alpha-D-manno-Heptose 7-phosphate (R09769, EC 5.3.1.28). Catalysed by D-sedoheptulose 7-phosphate isomerase: gmhA.
- D-Glucose 1-phosphate => UDP-glucose. UTP + D-Glucose 1-phosphate <=> Diphosphate + UDP-glucose (R00289, EC 2.7.7.9). Catalysed by UTP--glucose-1-phosphate uridylyltransferase: galU (AB8B23_06505).
- UDP-N-acetyl-alpha-D-glucosamine <=> UDP-N-acetyl-D-mannosamine (R00420, EC 5.1.3.14). Catalysed by UDP-N-acetylglucosamine 2-epimerase (non-hydrolysing): wecB (AB8B23_00310).
- UDP-glucose <=> UDP-alpha-D-galactose (R00291, EC 5.1.3.2). Catalysed by UDP-glucose 4-epimerase: galE (AB8B23_10350).

Modules complete in this genome
- CMP-KDO biosynthesis, ribulose-5P => CMP-KDO (M00063)
- UDP-Glc biosynthesis, Glc => UDP-Glc (M00549)
- dTDP-L-Rha biosynthesis, Glc-1P => dTDP-L-Rha (M00793)
- UDP-GlcNAc biosynthesis, prokaryotes, Fru-6P => UDP-GlcNAc (M00909)
- UDP-MurNAc biosynthesis, Fru-6P => UDP-MurNAc (M00995)
